One subsystem of Path2Models BMID000000141204, a genome-scale metabolic model of Staphylococcus epidermidis (strain ATCC 35984 / RP62A): 1 reaction and 1 gene.
The model assigns no subsystems; reactions are grouped by the KEGG pathway of their KEGG reaction, so a group may be only a fragment of its pathway. Arrows are two-way because the pipeline did not curate directions.

1. acetyl-CoA:demethylphosphinothricin N-acetyltransferase, EC 2.3.1.-
   H(+) + CoA + N-acetyl demethylphosphinothricin <-> acetyl-CoA(4-) + demethyl-phosphinothricin  (intracellular)
   Genes: SERP2090

Subsystem: Phosphonate and phosphinate metabolism